A KEGG organism pathway
Organism: Leptospirillum ferrooxidans (Prokaryotes > Bacteria > Nitrospirota > Leptospirillum)
Genes are placed on KEGG's reference pathway by orthology. The organism may not use every step.

## Reaction sequence 1
1. Pyruvate => (S)-2-Acetolactate. (S)-2-Acetolactate + CO2 <=> 2 Pyruvate (R00226, EC 2.2.1.6). Catalysed by acetolactate synthase I/II/III large subunit: LFE_2481; acetolactate synthase I/III small subunit: LFE_2480.
2. (S)-2-Acetolactate <=> 3-Hydroxy-3-methyl-2-oxobutanoic acid (R05071, EC 1.1.1.86). Catalysed by ketol-acid reductoisomerase: LFE_2479.
3. 3-Hydroxy-3-methyl-2-oxobutanoic acid => (R)-2,3-Dihydroxy-3-methylbutanoate. (R)-2,3-Dihydroxy-3-methylbutanoate + NADP+ <=> 3-Hydroxy-3-methyl-2-oxobutanoic acid + NADPH + H+ (R04440, EC 1.1.1.86). Catalysed by ketol-acid reductoisomerase: LFE_2479.
Alternative to steps 2-3: (S)-2-Acetolactate => (R)-2,3-Dihydroxy-3-methylbutanoate. (R)-2,3-Dihydroxy-3-methylbutanoate + NADP+ <=> (S)-2-Acetolactate + NADPH + H+ (R04439, EC 1.1.1.86). Catalysed by ketol-acid reductoisomerase: LFE_2479.
4. (R)-2,3-Dihydroxy-3-methylbutanoate => 3-Methyl-2-oxobutanoic acid. (R)-2,3-Dihydroxy-3-methylbutanoate <=> 3-Methyl-2-oxobutanoic acid + H2O (R04441, EC 4.2.1.9). Catalysed by dihydroxy-acid dehydratase: LFE_1821, LFE_1831.
5. 3-Methyl-2-oxobutanoic acid <=> L-Valine. L-Valine + 2-Oxoglutarate <=> 3-Methyl-2-oxobutanoic acid + L-Glutamate (R01214, EC 2.6.1.42). Catalysed by branched-chain amino acid aminotransferase: LFE_0188.
6. New starting compound: 2-Oxobutanoate => (S)-2-Aceto-2-hydroxybutanoate. Pyruvate + 2-Oxobutanoate <=> (S)-2-Aceto-2-hydroxybutanoate + CO2 (R08648, EC 2.2.1.6). Catalysed by acetolactate synthase I/II/III large subunit: LFE_2481; acetolactate synthase I/III small subunit: LFE_2480.
7. (S)-2-Aceto-2-hydroxybutanoate <=> (R)-3-Hydroxy-3-methyl-2-oxopentanoate (R05069, EC 1.1.1.86). Catalysed by ketol-acid reductoisomerase: LFE_2479.
8. (R)-3-Hydroxy-3-methyl-2-oxopentanoate => (R)-2,3-Dihydroxy-3-methylpentanoate. (R)-2,3-Dihydroxy-3-methylpentanoate + NADP+ <=> (R)-3-Hydroxy-3-methyl-2-oxopentanoate + NADPH + H+ (R05068, EC 1.1.1.86). Catalysed by ketol-acid reductoisomerase: LFE_2479.
9. (R)-2,3-Dihydroxy-3-methylpentanoate => (S)-3-Methyl-2-oxopentanoic acid. (R)-2,3-Dihydroxy-3-methylpentanoate <=> (S)-3-Methyl-2-oxopentanoic acid + H2O (R05070, EC 4.2.1.9). Catalysed by dihydroxy-acid dehydratase: LFE_1821, LFE_1831.
10. (S)-3-Methyl-2-oxopentanoic acid <=> L-Isoleucine. L-Isoleucine + 2-Oxoglutarate <=> (S)-3-Methyl-2-oxopentanoic acid + L-Glutamate (R02199, EC 2.6.1.42). Catalysed by branched-chain amino acid aminotransferase: LFE_0188.

## Reaction sequence 2
1. L-Aspartate => 4-Phospho-L-aspartate. ATP + L-Aspartate <=> ADP + 4-Phospho-L-aspartate (R00480, EC 2.7.2.4). Catalysed by aspartate kinase: LFE_1125.
2. 4-Phospho-L-aspartate => L-Aspartate 4-semialdehyde. L-Aspartate 4-semialdehyde + Orthophosphate + NADP+ <=> 4-Phospho-L-aspartate + NADPH + H+ (R02291, EC 1.2.1.11). Catalysed by aspartate-semialdehyde dehydrogenase: LFE_2474.
3. L-Aspartate 4-semialdehyde => (2S,4S)-4-Hydroxy-2,3,4,5-tetrahydrodipicolinate. L-Aspartate 4-semialdehyde + Pyruvate <=> (2S,4S)-4-Hydroxy-2,3,4,5-tetrahydrodipicolinate + H2O (R10147, EC 4.3.3.7). Catalysed by 4-hydroxy-tetrahydrodipicolinate synthase: LFE_2110.
4. (2S,4S)-4-Hydroxy-2,3,4,5-tetrahydrodipicolinate => 2,3,4,5-Tetrahydrodipicolinate. 2,3,4,5-Tetrahydrodipicolinate + NAD+ + H2O <=> (2S,4S)-4-Hydroxy-2,3,4,5-tetrahydrodipicolinate + NADH + H+ (R04198, EC 1.17.1.8). Catalysed by 4-hydroxy-tetrahydrodipicolinate reductase: LFE_2109. Alternatively: 2,3,4,5-Tetrahydrodipicolinate + NADP+ + H2O <=> (2S,4S)-4-Hydroxy-2,3,4,5-tetrahydrodipicolinate + NADPH + H+ (R04199, EC 1.17.1.8). Catalysed by 4-hydroxy-tetrahydrodipicolinate reductase: LFE_2109.
5. 2,3,4,5-Tetrahydrodipicolinate => LL-2,6-Diaminoheptanedioate. LL-2,6-Diaminoheptanedioate + 2-Oxoglutarate <=> 2,3,4,5-Tetrahydrodipicolinate + L-Glutamate + H2O (R07613, EC 2.6.1.83). Catalysed by LL-diaminopimelate aminotransferase: LFE_0303.
6. LL-2,6-Diaminoheptanedioate <=> meso-2,6-Diaminoheptanedioate (R02735, EC 5.1.1.7). Catalysed by diaminopimelate epimerase: LFE_0244.
7. meso-2,6-Diaminoheptanedioate => L-Lysine. meso-2,6-Diaminoheptanedioate <=> L-Lysine + CO2 (R00451, EC 4.1.1.20). Catalysed by diaminopimelate decarboxylase: LFE_2112.

## Reaction sequence 3
1. Chorismate => Anthranilate. Chorismate + Ammonia <=> Anthranilate + Pyruvate + H2O (R00985, EC 4.1.3.27). Catalysed by anthranilate synthase component I: LFE_0683; anthranilate synthase component II: LFE_0684. Alternatively: Chorismate + L-Glutamine <=> Anthranilate + Pyruvate + L-Glutamate (R00986, EC 4.1.3.27). Catalysed by anthranilate synthase component I: LFE_0683; anthranilate synthase component II: LFE_0684.
2. Anthranilate => N-(5-Phospho-D-ribosyl)anthranilate. N-(5-Phospho-D-ribosyl)anthranilate + Diphosphate <=> Anthranilate + 5-Phospho-alpha-D-ribose 1-diphosphate (R01073, EC 2.4.2.18). Catalysed by anthranilate phosphoribosyltransferase: LFE_0685.
3. N-(5-Phospho-D-ribosyl)anthranilate <=> 1-(2-Carboxyphenylamino)-1-deoxy-D-ribulose 5-phosphate (R03509, EC 5.3.1.24). Catalysed by phosphoribosylanthranilate isomerase: LFE_0687.
4. 1-(2-Carboxyphenylamino)-1-deoxy-D-ribulose 5-phosphate => Indoleglycerol phosphate. 1-(2-Carboxyphenylamino)-1-deoxy-D-ribulose 5-phosphate <=> Indoleglycerol phosphate + CO2 + H2O (R03508, EC 4.1.1.48). Catalysed by indole-3-glycerol phosphate synthase: LFE_0686.
5. Indoleglycerol phosphate => L-Tryptophan. L-Serine + Indoleglycerol phosphate <=> L-Tryptophan + D-Glyceraldehyde 3-phosphate + H2O (R02722, EC 4.2.1.20). Catalysed by tryptophan synthase alpha chain: LFE_0689; tryptophan synthase beta chain: LFE_0688.

## Reaction sequence 4
1. L-Aspartate => 4-Phospho-L-aspartate. Reaction R00480 (LFE_1125), as in step 1 of reaction sequence 2.
2. 4-Phospho-L-aspartate => L-Aspartate 4-semialdehyde. Reaction R02291 (LFE_2474), as in step 2 of reaction sequence 2.
3. L-Aspartate 4-semialdehyde => L-Homoserine. L-Homoserine + NAD+ <=> L-Aspartate 4-semialdehyde + NADH + H+ (R01773, EC 1.1.1.3). Catalysed by homoserine dehydrogenase: LFE_1122. Alternatively: L-Homoserine + NADP+ <=> L-Aspartate 4-semialdehyde + NADPH + H+ (R01775, EC 1.1.1.3). Catalysed by homoserine dehydrogenase: LFE_1122.
4. L-Homoserine => O-Phospho-L-homoserine. ATP + L-Homoserine <=> ADP + O-Phospho-L-homoserine (R01771, EC 2.7.1.39). Catalysed by homoserine kinase: LFE_0662.
5. O-Phospho-L-homoserine => L-Threonine. O-Phospho-L-homoserine + H2O <=> L-Threonine + Orthophosphate (R01466, EC 4.2.3.1). Catalysed by threonine synthase: LFE_1123, LFE_1739.

## Reaction sequence 5
1. L-Glutamate => N-Acetyl-L-glutamate. Acetyl-CoA + L-Glutamate <=> CoA + N-Acetyl-L-glutamate (R00259, EC 2.3.1.1). Catalysed by glutamate N-acetyltransferase / amino-acid N-acetyltransferase: argJ (LFE_2153); amino-acid N-acetyltransferase: LFE_1662.
2. N-Acetyl-L-glutamate => N-Acetyl-L-glutamate 5-phosphate. ATP + N-Acetyl-L-glutamate <=> ADP + N-Acetyl-L-glutamate 5-phosphate (R02649, EC 2.7.2.8). Catalysed by acetylglutamate kinase: LFE_0317.
3. N-Acetyl-L-glutamate 5-phosphate => N-Acetyl-L-glutamate 5-semialdehyde. N-Acetyl-L-glutamate 5-semialdehyde + Orthophosphate + NADP+ <=> N-Acetyl-L-glutamate 5-phosphate + NADPH + H+ (R03443, EC 1.2.1.38). Catalysed by N-acetyl-gamma-glutamyl-phosphate reductase: LFE_2154.
4. N-Acetyl-L-glutamate 5-semialdehyde => N-Acetylornithine. N-Acetylornithine + 2-Oxoglutarate <=> N-Acetyl-L-glutamate 5-semialdehyde + L-Glutamate (R02283, EC 2.6.1.11). Catalysed by acetylornithine/N-succinyldiaminopimelate aminotransferase: LFE_1610, LFE_2116.
5. N-Acetylornithine => L-Ornithine. N-Acetylornithine + L-Glutamate <=> L-Ornithine + N-Acetyl-L-glutamate (R02282, EC 2.3.1.35). Catalysed by glutamate N-acetyltransferase / amino-acid N-acetyltransferase: argJ.

## Reaction sequence 6
1. D-Fructose 6-phosphate + D-Glyceraldehyde 3-phosphate <=> D-Erythrose 4-phosphate + D-Xylulose 5-phosphate (R01067, EC 2.2.1.1). Catalysed by transketolase: LFE_0836.
2. D-Erythrose 4-phosphate + D-Fructose 6-phosphate <=> Sedoheptulose 7-phosphate + D-Glyceraldehyde 3-phosphate. Sedoheptulose 7-phosphate + D-Glyceraldehyde 3-phosphate <=> D-Erythrose 4-phosphate + D-Fructose 6-phosphate (R08575, EC 2.2.1.2). Catalysed by transaldolase: LFE_1771.
3. Sedoheptulose 7-phosphate + D-Glyceraldehyde 3-phosphate <=> D-Ribose 5-phosphate + D-Xylulose 5-phosphate (R01641, EC 2.2.1.1). Catalysed by transketolase: LFE_0836.
4. D-Xylulose 5-phosphate <=> D-Ribulose 5-phosphate. D-Ribulose 5-phosphate <=> D-Xylulose 5-phosphate (R01529, EC 5.1.3.1). Catalysed by ribulose-phosphate 3-epimerase: LFE_2169.
5. D-Ribulose 5-phosphate <=> D-Ribose 5-phosphate. D-Ribose 5-phosphate <=> D-Ribulose 5-phosphate (R01056, EC 5.3.1.6). Catalysed by ribose 5-phosphate isomerase B: LFE_2134.

## Reaction sequence 7
1. L-Glutamate => L-Glutamyl 5-phosphate. ATP + L-Glutamate <=> ADP + L-Glutamyl 5-phosphate (R00239, EC 2.7.2.11). Catalysed by glutamate 5-kinase: LFE_0179.
2. L-Glutamyl 5-phosphate => L-Glutamate 5-semialdehyde. L-Glutamate 5-semialdehyde + Orthophosphate + NADP+ <=> L-Glutamyl 5-phosphate + NADPH + H+ (R03313, EC 1.2.1.41). Catalysed by glutamate-5-semialdehyde dehydrogenase: LFE_0180.
3. L-Glutamate 5-semialdehyde => (S)-1-Pyrroline-5-carboxylate. L-Glutamate 5-semialdehyde <=> (S)-1-Pyrroline-5-carboxylate + H2O (R03314). Non-enzymatic.
4. (S)-1-Pyrroline-5-carboxylate => L-Proline. L-Proline + NADP+ <=> (S)-1-Pyrroline-5-carboxylate + NADPH + H+ (R01251, EC 1.5.1.2). Catalysed by pyrroline-5-carboxylate reductase: LFE_1778.

## Reaction sequence 8
1. Carbamoyl phosphate + L-Ornithine => L-Citrulline. Carbamoyl phosphate + L-Ornithine <=> Orthophosphate + L-Citrulline (R01398, EC 2.1.3.3). Catalysed by ornithine carbamoyltransferase: LFE_2115.
2. L-Citrulline + L-Aspartate => N-(L-Arginino)succinate. ATP + L-Citrulline + L-Aspartate <=> AMP + Diphosphate + N-(L-Arginino)succinate (R01954, EC 6.3.4.5). Catalysed by argininosuccinate synthase: LFE_2114.
3. N-(L-Arginino)succinate => L-Arginine + Fumarate. N-(L-Arginino)succinate <=> Fumarate + L-Arginine (R01086, EC 4.3.2.1). Catalysed by argininosuccinate lyase: LFE_2113.

## Reaction sequence 9
1. L-Serine => O-Acetyl-L-serine. L-Serine + Acetyl-CoA <=> O-Acetyl-L-serine + CoA (R00586, EC 2.3.1.30). Catalysed by serine O-acetyltransferase: LFE_1414.
2. O-Acetyl-L-serine + Hydrogen sulfide => L-Cysteine. O-Acetyl-L-serine + Hydrogen sulfide <=> L-Cysteine + Acetate (R00897, EC 2.5.1.47). Catalysed by cysteine synthase: LFE_1741.

## Reaction sequence 10 (genes listed for only part of it)
1. 5-Phospho-alpha-D-ribose 1-diphosphate => 1-(5-Phospho-D-ribosyl)-ATP. 1-(5-Phospho-D-ribosyl)-ATP + Diphosphate <=> ATP + 5-Phospho-alpha-D-ribose 1-diphosphate (R01071, EC 2.4.2.17). Catalysed by ATP phosphoribosyltransferase: LFE_2030; ATP phosphoribosyltransferase regulatory subunit: LFE_1202.
2. 1-(5-Phospho-D-ribosyl)-ATP => Phosphoribosyl-AMP. 1-(5-Phospho-D-ribosyl)-ATP + H2O <=> Phosphoribosyl-AMP + Diphosphate (R04035, EC 3.6.1.31). Catalysed by phosphoribosyl-AMP cyclohydrolase / phosphoribosyl-ATP pyrophosphohydrolase: hisIE (LFE_2023).
3. Phosphoribosyl-AMP => 5-(5-Phospho-D-ribosylaminoformimino)-1-(5-phosphoribosyl)-imidazole-4-carboxamide. Phosphoribosyl-AMP + H2O <=> 5-(5-Phospho-D-ribosylaminoformimino)-1-(5-phosphoribosyl)-imidazole-4-carboxamide (R04037, EC 3.5.4.19). Catalysed by phosphoribosyl-AMP cyclohydrolase / phosphoribosyl-ATP pyrophosphohydrolase: hisIE.
4. 5-(5-Phospho-D-ribosylaminoformimino)-1-(5-phosphoribosyl)-imidazole-4-carboxamide <=> N-(5'-Phospho-D-1'-ribulosylformimino)-5-amino-1-(5''-phospho-D-ribosyl)-4-imidazolecarboxamide (R04640, EC 5.3.1.16). Catalysed by phosphoribosylformimino-5-aminoimidazole carboxamide ribotide isomerase: LFE_2025.
5. N-(5'-Phospho-D-1'-ribulosylformimino)-5-amino-1-(5''-phospho-D-ribosyl)-4-imidazolecarboxamide => D-erythro-1-(Imidazol-4-yl)glycerol 3-phosphate. N-(5'-Phospho-D-1'-ribulosylformimino)-5-amino-1-(5''-phospho-D-ribosyl)-4-imidazolecarboxamide + L-Glutamine <=> D-erythro-1-(Imidazol-4-yl)glycerol 3-phosphate + 1-(5'-Phosphoribosyl)-5-amino-4-imidazolecarboxamide + L-Glutamate (R04558, EC 4.3.2.10). Catalysed by imidazole glycerol-phosphate synthase subunit HisF: hisF (LFE_2024); imidazole glycerol-phosphate synthase subunit HisH: LFE_2026.
6. D-erythro-1-(Imidazol-4-yl)glycerol 3-phosphate => 3-(Imidazol-4-yl)-2-oxopropyl phosphate. D-erythro-1-(Imidazol-4-yl)glycerol 3-phosphate <=> 3-(Imidazol-4-yl)-2-oxopropyl phosphate + H2O (R03457, EC 4.2.1.19). Catalysed by imidazoleglycerol-phosphate dehydratase: LFE_2027.
7. 3-(Imidazol-4-yl)-2-oxopropyl phosphate => L-Histidinol phosphate. L-Histidinol phosphate + 2-Oxoglutarate <=> 3-(Imidazol-4-yl)-2-oxopropyl phosphate + L-Glutamate (R03243, EC 2.6.1.9). Catalysed by histidinol-phosphate aminotransferase: LFE_0819, LFE_2028.
8. L-Histidinol phosphate => L-Histidinol. Reaction R03013. No gene is listed for this step.
9. L-Histidinol => L-Histidinal. L-Histidinol + NAD+ <=> L-Histidinal + NADH + H+ (R03012, EC 1.1.1.23). Catalysed by histidinol dehydrogenase: LFE_2029.
10. L-Histidinal => L-Histidine. L-Histidinal + H2O + NAD+ <=> L-Histidine + NADH + H+ (R01163, EC 1.1.1.23). Catalysed by histidinol dehydrogenase: LFE_2029.

## Reaction sequence 11 (genes listed for only part of it)
1. Phosphoenolpyruvate + D-Erythrose 4-phosphate => 2-Dehydro-3-deoxy-D-arabino-heptonate 7-phosphate. Phosphoenolpyruvate + D-Erythrose 4-phosphate + H2O <=> 2-Dehydro-3-deoxy-D-arabino-heptonate 7-phosphate + Orthophosphate (R01826, EC 2.5.1.54). Catalysed by 3-deoxy-7-phosphoheptulonate synthase: LFE_1026.
2. 2-Dehydro-3-deoxy-D-arabino-heptonate 7-phosphate => 3-Dehydroquinate. 2-Dehydro-3-deoxy-D-arabino-heptonate 7-phosphate <=> 3-Dehydroquinate + Orthophosphate (R03083, EC 4.2.3.4). Catalysed by 3-dehydroquinate synthase: LFE_1485.
3. 3-Dehydroquinate => 3-Dehydroshikimate. 3-Dehydroquinate <=> 3-Dehydroshikimate + H2O (R03084, EC 4.2.1.10). Catalysed by 3-dehydroquinate dehydratase II: LFE_0958.
4. 3-Dehydroshikimate => Shikimate. Reaction R02413. No gene is listed for this step.
5. Shikimate => Shikimate 3-phosphate. ATP + Shikimate <=> ADP + Shikimate 3-phosphate (R02412, EC 2.7.1.71). Catalysed by shikimate kinase: LFE_1486.
6. Shikimate 3-phosphate => 5-O-(1-Carboxyvinyl)-3-phosphoshikimate. Phosphoenolpyruvate + Shikimate 3-phosphate <=> Orthophosphate + 5-O-(1-Carboxyvinyl)-3-phosphoshikimate (R03460, EC 2.5.1.19). Catalysed by 3-phosphoshikimate 1-carboxyvinyltransferase: LFE_1024.
7. 5-O-(1-Carboxyvinyl)-3-phosphoshikimate => Chorismate. 5-O-(1-Carboxyvinyl)-3-phosphoshikimate <=> Chorismate + Orthophosphate (R01714, EC 4.2.3.5). Catalysed by chorismate synthase: LFE_1487.

## Reaction sequence 12 (genes listed for only part of it)
1. Glycerone phosphate <=> D-Glyceraldehyde 3-phosphate. D-Glyceraldehyde 3-phosphate <=> Glycerone phosphate (R01015, EC 5.3.1.1). Catalysed by triosephosphate isomerase (TIM): LFE_0046.
2. D-Glyceraldehyde 3-phosphate <=> 3-Phospho-D-glyceroyl phosphate. D-Glyceraldehyde 3-phosphate + Orthophosphate + NAD+ <=> 3-Phospho-D-glyceroyl phosphate + NADH + H+ (R01061, EC 1.2.1.12). Catalysed by glyceraldehyde 3-phosphate dehydrogenase (phosphorylating): LFE_0052.
3. 3-Phospho-D-glyceroyl phosphate <=> 3-Phospho-D-glycerate. ATP + 3-Phospho-D-glycerate <=> ADP + 3-Phospho-D-glyceroyl phosphate (R01512, EC 2.7.2.3). Catalysed by phosphoglycerate kinase: LFE_0053.
4. 3-Phospho-D-glycerate <=> 2-Phospho-D-glycerate. 2-Phospho-D-glycerate <=> 3-Phospho-D-glycerate (R01518, EC 5.4.2.11, 5.4.2.12). Catalysed by 2,3-bisphosphoglycerate-dependent phosphoglycerate mutase: LFE_1998; 2,3-bisphosphoglycerate-independent phosphoglycerate mutase: LFE_1124.
5. 2-Phospho-D-glycerate <=> Phosphoenolpyruvate. 2-Phospho-D-glycerate <=> Phosphoenolpyruvate + H2O (R00658, EC 4.2.1.11). Catalysed by enolase 1/2/3: LFE_1879.
6. Phosphoenolpyruvate => Pyruvate. Reaction R00200. No gene is listed for this step.

## Reaction sequence 13
1. Chorismate <=> Prephenate (R01715, EC 5.4.99.5). Catalysed by chorismate mutase / prephenate dehydratase: LFE_1027.
2. Prephenate => 3-(4-Hydroxyphenyl)pyruvate. Prephenate + NAD+ <=> 3-(4-Hydroxyphenyl)pyruvate + CO2 + NADH + H+ (R01728, EC 1.3.1.12). Catalysed by prephenate dehydrogenase: LFE_1025.
3. 3-(4-Hydroxyphenyl)pyruvate => L-Tyrosine. L-Tyrosine + 2-Oxoglutarate <=> 3-(4-Hydroxyphenyl)pyruvate + L-Glutamate (R00734, EC 2.6.1.1, 2.6.1.9). Catalysed by aspartate aminotransferase: LFE_1402; histidinol-phosphate aminotransferase: LFE_0819, LFE_2028.

## Reaction sequence 14 (genes listed for only part of it)
1. Oxaloacetate + Acetyl-CoA => Citrate. Reaction R00351. No gene is listed for this step.
2. Citrate => Isocitrate. Citrate <=> cis-Aconitate + H2O (R01325, EC 4.2.1.3). Catalysed by aconitate hydratase: LFE_1805. Then: Isocitrate <=> cis-Aconitate + H2O (R01900, EC 4.2.1.3). Catalysed by aconitate hydratase: LFE_1805. Alternatively: Citrate <=> Isocitrate (R01324, EC 4.2.1.3). Catalysed by aconitate hydratase: LFE_1805.
3. Isocitrate => 2-Oxoglutarate. Isocitrate + NADP+ <=> Oxalosuccinate + NADPH + H+ (R01899, EC 1.1.1.42). Catalysed by isocitrate dehydrogenase: LFE_1745. Then: Oxalosuccinate <=> 2-Oxoglutarate + CO2 (R00268, EC 1.1.1.42). Catalysed by isocitrate dehydrogenase: LFE_1745. Alternatively: Isocitrate + NADP+ <=> 2-Oxoglutarate + CO2 + NADPH + H+ (R00267, EC 1.1.1.42). Catalysed by isocitrate dehydrogenase: LFE_1745. Alternatively: Isocitrate + NAD+ <=> 2-Oxoglutarate + CO2 + NADH + H+ (R00709, EC 1.1.1.41). Catalysed by isocitrate dehydrogenase (NAD+): LFE_0769.

## Reaction sequence 15 (genes listed for only part of it)
1. Pyruvate => (R)-2-Methylmalate. Reaction R07399. No gene is listed for this step.
2. (R)-2-Methylmalate => 2-Methylmaleate. (R)-2-Methylmalate <=> 2-Methylmaleate + H2O (R03896, EC 4.2.1.35). Catalysed by 3-isopropylmalate/(R)-2-methylmalate dehydratase large subunit: LFE_0801; 3-isopropylmalate/(R)-2-methylmalate dehydratase small subunit: LFE_0800.
3. 2-Methylmaleate => D-erythro-3-Methylmalate. 2-Methylmaleate + H2O <=> D-erythro-3-Methylmalate (R03898, EC 4.2.1.35). Catalysed by 3-isopropylmalate/(R)-2-methylmalate dehydratase large subunit: LFE_0801; 3-isopropylmalate/(R)-2-methylmalate dehydratase small subunit: LFE_0800.
4. D-erythro-3-Methylmalate => 2-Oxobutanoate. 2-Oxobutanoate + CO2 + NADH + H+ <=> D-erythro-3-Methylmalate + NAD+ (R00994, EC 1.1.1.85). Catalysed by 3-isopropylmalate dehydrogenase: LFE_2475.

## Further reactions
N-Succinyl-2-L-amino-6-oxoheptanedioate => N-Succinyl-LL-2,6-diaminoheptanedioate. N-Succinyl-LL-2,6-diaminoheptanedioate + 2-Oxoglutarate <=> N-Succinyl-2-L-amino-6-oxoheptanedioate + L-Glutamate (R04475, EC 2.6.1.17). Catalysed by acetylornithine/N-succinyldiaminopimelate aminotransferase: LFE_1610, LFE_2116.
L-Homocysteine => L-Methionine. 5-Methyltetrahydrofolate + L-Homocysteine <=> Tetrahydrofolate + L-Methionine (R00946, EC 2.1.1.13). Catalysed by 5-methyltetrahydrofolate--homocysteine methyltransferase: LFE_1639.
L-Methionine => S-Adenosyl-L-methionine. Orthophosphate + Diphosphate + S-Adenosyl-L-methionine <=> ATP + L-Methionine + H2O (R00177, EC 2.5.1.6). Catalysed by S-adenosylmethionine synthetase: LFE_1744.
D-Fructose 1,6-bisphosphate <=> D-Glyceraldehyde 3-phosphate. D-Fructose 1,6-bisphosphate <=> Glycerone phosphate + D-Glyceraldehyde 3-phosphate (R01068, EC 4.1.2.13). Catalysed by fructose-bisphosphate aldolase, class II: LFE_2207; fructose-bisphosphate aldolase / 6-deoxy-5-ketofructose 1-phosphate synthase: LFE_2179.
3-Phospho-D-glycerate <=> 3-Phosphonooxypyruvate. 3-Phospho-D-glycerate + NAD+ <=> 3-Phosphonooxypyruvate + NADH + H+ (R01513, EC 1.1.1.95). Catalysed by D-3-phosphoglycerate dehydrogenase / 2-oxoglutarate reductase: LFE_1201.
Prephenate => Phenylpyruvate. Prephenate <=> Phenylpyruvate + H2O + CO2 (R01373, EC 4.2.1.51). Catalysed by chorismate mutase / prephenate dehydratase: LFE_1027.
Phenylpyruvate => L-Phenylalanine. L-Phenylalanine + 2-Oxoglutarate <=> Phenylpyruvate + L-Glutamate (R00694, EC 2.6.1.1, 2.6.1.9). Catalysed by aspartate aminotransferase: LFE_1402; histidinol-phosphate aminotransferase: LFE_0819, LFE_2028.
L-Arogenate => L-Phenylalanine. L-Arogenate <=> L-Phenylalanine + H2O + CO2 (R00691, EC 4.2.1.51). Catalysed by chorismate mutase / prephenate dehydratase: LFE_1027.
D-Ribose 5-phosphate => 5-Phospho-alpha-D-ribose 1-diphosphate. ATP + D-Ribose 5-phosphate <=> AMP + 5-Phospho-alpha-D-ribose 1-diphosphate (R01049, EC 2.7.6.1). Catalysed by ribose-phosphate pyrophosphokinase: LFE_0848.
3-Methyl-2-oxobutanoic acid => alpha-Isopropylmalate. alpha-Isopropylmalate + CoA <=> Acetyl-CoA + 3-Methyl-2-oxobutanoic acid + H2O (R01213, EC 2.3.3.13). Catalysed by 2-isopropylmalate synthase: LFE_1126, LFE_2476.
alpha-Isopropylmalate => (2R,3S)-3-Isopropylmalate. (2R,3S)-3-Isopropylmalate <=> alpha-Isopropylmalate (R10170, EC 4.2.1.33). Catalysed by 3-isopropylmalate/(R)-2-methylmalate dehydratase large subunit: LFE_0801; 3-isopropylmalate/(R)-2-methylmalate dehydratase small subunit: LFE_0800.
(2R,3S)-3-Isopropylmalate => 4-Methyl-2-oxopentanoate. (2R,3S)-3-Isopropylmalate + NAD+ <=> 4-Methyl-2-oxopentanoate + CO2 + NADH + H+ (R10052, EC 1.1.1.85). Catalysed by 3-isopropylmalate dehydrogenase: LFE_2475.
L-Aspartate <=> Oxaloacetate. L-Aspartate + 2-Oxoglutarate <=> Oxaloacetate + L-Glutamate (R00355, EC 2.6.1.1). Catalysed by aspartate aminotransferase: LFE_1402.
L-Glutamate => L-Glutamine. ATP + L-Glutamate + Ammonia <=> ADP + Orthophosphate + L-Glutamine (R00253, EC 6.3.1.2). Catalysed by glutamine synthetase: LFE_0727.
L-Glutamine => L-Glutamate. 2 L-Glutamate + NADP+ <=> L-Glutamine + 2-Oxoglutarate + NADPH + H+ (R00114, EC 1.4.1.13). Catalysed by glutamate synthase (NADPH) large chain: LFE_0995.
Glycine <=> L-Serine. 5,10-Methylenetetrahydrofolate + Glycine + H2O <=> Tetrahydrofolate + L-Serine (R00945, EC 2.1.2.1). Catalysed by glycine hydroxymethyltransferase: LFE_2135.
(S)-1-Pyrroline-5-carboxylate => L-Proline. L-Proline + NAD+ <=> (S)-1-Pyrroline-5-carboxylate + NADH + H+ (R01248, EC 1.5.1.2). Catalysed by pyrroline-5-carboxylate reductase: LFE_1778.
O-Phospho-L-serine => L-Cysteine. O-Phospho-L-serine + Hydrogen sulfide <=> L-Cysteine + Orthophosphate (R07274, EC 2.5.1.47). Catalysed by cysteine synthase: LFE_1741.
L-Histidinol => L-Histidine. L-Histidinol + 2 NAD+ + H2O <=> L-Histidine + 2 NADH + 2 H+ (R01158, EC 1.1.1.23). Catalysed by histidinol dehydrogenase: LFE_2029.
L-Leucine <=> 4-Methyl-2-oxopentanoate. L-Leucine + 2-Oxoglutarate <=> 4-Methyl-2-oxopentanoate + L-Glutamate (R01090, EC 2.6.1.42). Catalysed by branched-chain amino acid aminotransferase: LFE_0188.

Name of this pathway: Biosynthesis of amino acids - Leptospirillum ferrooxidans
KEGG pathway lfc01230
Class: Pathway map

This map presents a modular architecture of the biosynthesis pathways of twenty amino acids, which may be viewed as consisting of the core part and its extensions. The core part is the KEGG module for conversion of three-carbon compounds from glyceraldehyde-3P to pyruvate, together with the pathways around serine and glycine. This KEGG module is the most conserved one in the KEGG MODULE database and is found in almost all the completely sequenced genomes. The extensions are the pathways containing the reaction modules RM001, RM033, RM032, and RM002 for biosynthesis of branched-chain amino acids (left) and basic amino acids (bottom), and the pathways for biosynthesis of histidine and aromatic amino acids (top right). It is interesting to note that the so-called essential amino acids that cannot be synthesized in human and other organisms generally appear in these extensions. Furthermore, the bottom extension of basic amino acids appears to be most divergent containing multiple pathways for lysine biosynthesis and multiple gene sets for arginine biosynthesis.

## Modules complete in this genome
Lysine biosynthesis, DAP aminotransferase pathway, aspartate => lysine (M00527)
Valine/isoleucine biosynthesis, pyruvate => valine / 2-oxobutanoate => isoleucine (M00019)
Cysteine biosynthesis, serine => cysteine (M00021)
Tryptophan biosynthesis, chorismate => tryptophan (M00023)
Ornithine biosynthesis, glutamate => ornithine (M00028)
PRPP biosynthesis, ribose-5P => PRPP (M00005)
Pentose phosphate pathway, non-oxidative phase, fructose-6P => ribose-5P (M00007)
Proline biosynthesis, glutamate => proline (M00015)
Threonine biosynthesis, aspartate => homoserine => threonine (M00018)
Leucine biosynthesis, 2-oxoisovalerate => 2-oxoisocaproate (M00432)
Arginine biosynthesis, ornithine => arginine (M00844)
